1261061.4 (emmamglass/bacterialvaginosis_interactions): Peptidoglycan biosynthesis
Organism: Gardnerella pickettii JCP7719
8 reactions and 7 genes.
The model file names no subsystems; reactions are grouped by the subsystem or pathway that their identifiers have in BiGG, VMH, KEGG or MetaCyc, so a group may be only a fragment of its pathway.
Gene identifiers with a prefix, such as slac:SKTS_14590, appear to be sequence matches in KEGG and can belong to other species.

1. Udp-N-Acetylmuramoyl-L-Alanyl-D-Glutamyl-L-Lysine:Alanyl-D-Alanine Ligase (Adp-Forming) (rxn03140_c), EC 6.3.2.10
   UDP-N-acetylmuramoyl-L-alanyl-D-glutamyl-L-lysine + ATP + Ala-Ala <-> UDP-N-acetylmuramoyl-L-alanyl-D-glutamyl-L-lysyl-D-alanyl-D-alanine + ADP + Phosphate + H+  (cytosol)
   Genes: slac:SKTS_14590 or gvh:HMPREF9231_1087

2. Undecaprenyl-diphosphate phosphohydrolase (rxn03901_c), EC 3.6.1.27
   Bactoprenyl diphosphate + H2O -> Phosphate + 2 H+ + Undecaprenylphosphate  (cytosol)
   Genes: avc:NCTC10951_01946 or sgg:SGGBAA2069_c17470

3. Udpmurac(Oyl-L-Ala-D-Gamma-Glu-L-Lys-D-Ala-D-Ala):Undecaprenyl-Phosphate Phospho-N-Acetylmuramoyl-Pentapeptide-Transferase (rxn03903_c), EC 2.7.8.13
   UDPMurAc(oyl-L-Ala-D-gamma-Glu-L-Lys-D-Ala-D-Ala) + Undecaprenylphosphate <-> MurAc(oyl-L-Ala-D-gamma-Glu-L-Lys-D-Ala-D-Ala)-diphospho- undecaprenol + UMP  (cytosol)
   Genes: gvh:HMPREF9231_1086

4. Udp-N-Acetylmuramoyl-L-Alanyl-Gamma-D-Glutamyl-Meso-2,6-Diaminopimeloyl-D-Alanyl-D-Alanine:Undecaprenyl-Phosphate Phospho-N-Acetylmuramoyl-Pentapeptide-Transferase (rxn03904_c), EC 2.7.8.13
   Undecaprenylphosphate + UDP-N-acetylmuramoyl-L-alanyl-D-glutamyl-6-carboxy-L-lysyl-D-alanyl- D-alanine <-> UMP + Undecaprenyl-diphospho-N-acetylmuramoyl-L-alanyl-D-glutamyl-meso-2-6-diaminopimeloyl-D-alanyl-D-alanine  (cytosol)
   Genes: gvh:HMPREF9231_1086

5. Udp-N-Acetyl-D-Glucosamine:Undecaprenyl-Diphospho-N-Acetylmuramoyl-L-Alanyl-Gamma-D-Glutamyl-Meso-2,6-Diaminopimeloyl-D-Alanyl-D-Alanine 4-Beta-N-Acetylglucosaminlytransferase (rxn03408_c), EC 2.4.1.227
   Undecaprenyl-diphospho-N-acetylmuramoyl-L-alanyl-D-glutamyl-meso-2-6-diaminopimeloyl-D-alanyl-D-alanine + UDP-N-acetylglucosamine <-> Undecaprenyl-diphospho-N-acetylmuramoyl--N-acetylglucosamine-L-ala-D-glu-meso-2-6-diaminopimeloyl-D-ala-D-ala + UDP  (cytosol)
   Genes: gvh:HMPREF9231_1083 or lxy:O159_16300

6. Udp-N-Acetyl-D-Glucosamine:N-Acetyl-Alpha-D-Muramyl(Oyl-L-Ala-Gamma-D-Glu-L-Lys-D-Ala-D-Ala)-Diphosphoundecaprenol 4-Beta-N-Acetylglucosaminlytransferase (rxn03933_c), EC 2.4.1.227
   MurAc(oyl-L-Ala-D-gamma-Glu-L-Lys-D-Ala-D-Ala)-diphospho- undecaprenol + UDP-N-acetylglucosamine <-> Undecaprenyl-diphospho-N-acetylmuramoyl-(N-acetylglucosamine)-L-alanyl-gamma-D-glutamyl-L-lysyl-D-alanyl-D-alanine + UDP  (cytosol)
   Genes: gvh:HMPREF9231_1083 or lxy:O159_16300

7. UDP-N-acetylmuramoyl-L-alanyl-D-glutamate:L-lysine ligase (rxn02010_c), EC 6.3.2.7
   L-Lysine + ATP + UDP-N-acetylmuramoyl-L-alanyl-D-glutamate -> UDP-N-acetylmuramoyl-L-alanyl-gamma-D-glutamyl-L-lysine + ADP + Phosphate + H+  (cytosol)

8. UDP-N-acetylmuramoyl-L-alanyl-D-glutamyl-L-lysine:alanyl-D-alanine (rxn03141_c), EC 6.3.2.10
   ATP + Ala-Ala + UDP-N-acetylmuramoyl-L-alanyl-gamma-D-glutamyl-L-lysine -> UDPMurAc(oyl-L-Ala-D-gamma-Glu-L-Lys-D-Ala-D-Ala) + ADP + Phosphate + H+  (cytosol)